A KEGG organism pathway
Organism: Lichenicola cladoniae (Prokaryotes > Bacteria > Alphaproteobacteria > Lichenicola)
Derived from the reference map by orthology, which does not show that the pathway is active here.

Reaction sequence 1:
(1) Nitrate => Nitrite. Nitrite + Acceptor + H2O <=> Nitrate + Reduced acceptor (R00798, EC 1.7.99.-). Catalysed by assimilatory nitrate reductase catalytic subunit: HN018_01780.
(2) Nitrite => Ammonia. Ammonia + 3 NAD+ + 2 H2O <=> Nitrite + 3 NADH + 3 H+ (R00787, EC 1.7.1.4). Catalysed by nitrite reductase [NAD(P)H] small subunit: HN018_01795; nitrite reductase [NAD(P)H] large subunit: HN018_01790. Alternatively: Ammonia + 3 NADP+ + 2 H2O <=> Nitrite + 3 NADPH + 3 H+ (R00789, EC 1.7.1.4). Catalysed by nitrite reductase [NAD(P)H] small subunit: HN018_01795; nitrite reductase [NAD(P)H] large subunit: HN018_01790.

The pathway described above: Nitrogen cycle - Lichenicola cladoniae
KEGG pathway lck01310
Class: Pathway map

Modules complete in this genome:
  Assimilatory nitrate reduction, nitrate => ammonia (M00531)
